One subsystem of Generated by homology with MetaCyc database (JunGeng/Microbiota-D3), a genome-scale metabolic model of Amedibacillus dolichus DSM 3991: 3 reactions and 2 genes.

reaction | equation | compartment | EC | gene rule | PMID
formate--tetrahydrofolate ligase;formate:tetrahydrofolate ligase;formyltetrahydrofolate synthetase;formate:tetrahydropteroylpolyglutamate ligase;formate-tetrahydrofolate ligase | ATP + formate + H4PteGlun <=> ADP + FORMYL-THF-GLU-N + phosphate | system | 6.3.4.3 | EUBDOL_RS03085 | -
methenyl tetrahydrofolate cyclohydrolase;methenyltetrahydrofolate cyclohydrolase;5,10-methenyltetrahydrofolate 5-hydrolase (decyclizing);5,10-methenyl-tetrahydropteroyl-[gamma-Glu] 5-hydrolase (decyclizing) | 5-10-METHENYL-THF-GLU-N + H2O <=> FORMYL-THF-GLU-N + H+ | system | 3.5.4.9 | folD | -
NADP-dependent methylene tetrahydrofolate dehydrogenase;NADP+-dependent methylenetetrahydrofolate dehydrogenase;NADP-dependent methylenetetrahydrofolate dehydrogenase;5,10-methylenetetrahydrofolate:NADP+ oxidoreductase | (-)CH2H4folate + NADP+ <=> 5-10-METHENYL-THF-GLU-N + NADPH | system | 1.5.1.5 | folD | -

Genes: EUBDOL_RS03085, folD

Subsystem: formate assimilation into 5,10-methylenetetrahydrofolate